Cholesterol metabolism in Enterococcus faecium UAA1022
Subsystem of AGORA2 Enterococcus faecium UAA1022, a genome-scale metabolic model of Enterococcus faecium UAA1022, version 2.01. It holds 4 reactions and 4 genes.

- Dimethylallyl diphosphate + Isopentenyl diphosphate → Geranyl diphosphate + Diphosphate in the cytosol. Dimethylallyltranstransferase (EC 2.5.1.1), encoded by unknown gene and U9S_RS11075 and unknown genes.
- Geranyl diphosphate + Isopentenyl diphosphate → Farnesyl diphosphate + Diphosphate in the cytosol. Geranyltranstransferase (EC 2.5.1.10), encoded by U9S_RS11075 and unknown genes.
- Farnesyl diphosphate + Isopentenyl diphosphate → 2-trans,6-trans,10-trans-geranylgeranyl diphosphate(3-) + Diphosphate in the cytosol. Farnesyltranstransferase (EC 2.5.1.29), encoded by U9S_RS05515 or U9S_RS05510.
- Farnesyl diphosphate + Isopentenyl diphosphate → Diphosphate + trans,trans,cis-Geranylgeranyl diphosphate in the cytosol. Farnesyltranstransferase (Trans, Trans, Cis-Geranylgeranyl Diphosphate-Generating) (EC 2.5.1.-), encoded by U9S_RS06830.